Tyrosine Biosynthesis (SMP0321773, PW327446)

Organism: Porphyromonas uenonis 60-3
Category: Metabolite Pathway / Metabolic
Propagated by homology from SMP0000826

Summary
Tyrosine is one of the amino acid used in protein synthesis. The tyrosine biosynthesis pathways is connected with the chorismate biosynthesis pathway. Chorismate biosynthesis produce the chorismate, which can further be converted to prephenate by T-protein. Combined with cofactor, NAD, prephenate has been further converted to 4-Hydroxyphenylpyruvic acid by T-protein with generated NADH and carbon dioxide. Tyrosine aminotransferase catalyzes 4-Hydroxyphenylpyruvic acid to tyrosine, and also converts glutamic acid to oxoglutaric acid. Tyrosine will be further catalyzed into various molecules such as 2-iminoacetate, p-Cresol, 5'Deoxyadenosine and L-Methionine; or it will be exported from cell via the lysine exporter.